# Cardiolipin Biosynthesis CL(22:5(7Z,10Z,13Z,16Z,19Z)/16:0/14:0/20:5(5Z,8Z,11Z,14Z,17Z)) (SMP0683406)

Organism: Rattus norvegicus
Category: Metabolite Pathway / Metabolic

## Description
Cardiolipin (CL) is an important component of the inner mitochondrial membrane where it constitutes about 20% of the total lipid composition. It is essential for the optimal function of numerous enzymes that are involved in mitochondrial energy metabolism (Wikipedia). Cardiolipin biosynthesis occurs mainly in the mitochondria, but there also exists an alternative synthesis route for CDP-diacylglycerol that takes place in the endoplasmic reticulum. This second route may supplement this pathway. All membrane-localized enzymes are coloured dark green in the image. First, dihydroxyacetone phosphate (or glycerone phosphate) from glycolysis is used by the cytosolic enzyme glycerol-3-phosphate dehydrogenase [NAD(+)] to synthesize sn-glycerol 3-phosphate. Second, the mitochondrial outer membrane enzyme glycerol-3-phosphate acyltransferase esterifies an acyl-group to the sn-1 position of sn-glycerol 3-phosphate to form 1-acyl-sn-glycerol 3-phosphate (lysophosphatidic acid or LPA). Third, the enzyme 1-acyl-sn-glycerol-3-phosphate acyltransferase converts LPA into phosphatidic acid (PA or 1,2-diacyl-sn-glycerol 3-phosphate) by esterifying an acyl-group to the sn-2 position of the glycerol backbone. PA is then transferred to the inner mitochondrial membrane to continue cardiolipin synthesis. Fourth, magnesium-dependent phosphatidate cytidylyltransferase catalyzes the conversion of PA into CDP-diacylglycerol. Fifth, CDP-diacylglycerol--glycerol-3-phosphate 3-phosphatidyltransferase synthesizes phosphatidylglycerophosphate (PGP). Sixth, phosphatidylglycerophosphatase and protein-tyrosine phosphatase dephosphorylates PGP to form phosphatidylglycerol (PG). Last, cardiolipin synthase catalyzes the synthesis of cardiolipin by transferring a phosphatidyl group from a second CDP-diacylglycerol to PG. It requires a divalent metal cation cofactor.

## References
PMID 15057822, PMID 22673903, PMID 15489334, PMID 15632090